One subsystem of 37326.9 (emmamglass/ProbioticsAndWomensHealth), a genome-scale metabolic model of Nocardia brasiliensis: 9 reactions and 33 genes.
The model file names no subsystems; reactions are grouped by the subsystem or pathway that their identifiers have in BiGG, VMH, KEGG or MetaCyc, so a group may be only a fragment of its pathway.
The model names genes by KEGG entries, such as hlc:CHINAEXTREME17700. These are probably homologs, not this organism's own genes.

1. cis-1,3-Dichloropropene chlorohydrolase, EC 3.8.1.5
   cis-1,3-Dichloropropene + H2O <-> H+ + Cl- + cis-3-Chloro-2-propene-1-ol  (cytosol)
   Genes: hlc:CHINAEXTREME17700 or mshg:MSG_04148 or nbr:O3I_000045 or rhoz:GXP67_10580 or mll:B1R94_09055 or nbr:O3I_006590 or mnr:ACZ75_26230

2. 1,2-Dichloroethane halidohydrolase, EC 3.8.1.5
   Dutch liquid + H2O <-> 2-Chloroethanol + H+ + Cl-  (cytosol)
   Genes: hlc:CHINAEXTREME17700 or mshg:MSG_04148 or nbr:O3I_000045 or rhoz:GXP67_10580 or mll:B1R94_09055 or nbr:O3I_006590 or mnr:ACZ75_26230

3. trans-1,3-Dichloropropene chlorohydrolase, EC 3.8.1.5
   trans-1,3-Dichloropropene + H2O <-> trans-3-Chloro-2-propene-1-ol + H+ + Cl-  (cytosol)
   Genes: hlc:CHINAEXTREME17700 or mshg:MSG_04148 or nbr:O3I_000045 or rhoz:GXP67_10580 or mll:B1R94_09055 or nbr:O3I_006590 or mnr:ACZ75_26230

4. cis-3-Chloro-2-propene-1-ol:NAD+ oxidoreductase, EC 1.1.1.1
   cis-3-Chloro-2-propene-1-ol + NAD <-> cis-3-Chloroallyl aldehyde + NADH + H+  (cytosol)
   Genes: bul:BW21_1944 or nbr:O3I_034330 or nbr:O3I_017640 or bts:Btus_1061 or bts:Btus_1549 or btk:BT9727_0165 or nah:F5544_32240 or nbr:O3I_010385 or msm:MSMEG_6616 or bxe:Bxe_C1266 or bpe:BP0777 or hya:HY04AAS1_1631

5. rxn06890, EC 1.2.1.3
   H2O + cis-3-Chloroallyl aldehyde -> cis-3-Chloroacrylic acid + 3 H+  (cytosol)
   Genes: anc:GBB76_12580 or bme:BMEII0141 or anx:ACH33_13110 or nbr:O3I_040760 or cgd:CR3_4330 or sld:T261_0279 or nbr:O3I_005735 or nbr:O3I_020155

6. Chloroacetaldehyde:NAD+ oxidoreductase, EC 1.2.1.-, 1.2.1.3
   2-Chloroethanal + H2O + NAD <-> Chloroacetic acid + NADH + 2 H+  (cytosol)
   Genes: anc:GBB76_12580 or bme:BMEII0141 or anx:ACH33_13110 or nbr:O3I_040760 or cgd:CR3_4330 or sld:T261_0279 or nbr:O3I_005735 or nbr:O3I_020155

7. ethylene oxide hydrolase, EC 3.3.2.10
   1,2-Ethanediol -> H2O + Ethylene oxide  (cytosol)
   Genes: sch:Sphch_3450 or tbh:Tbon_07320 or haa:A5892_09075

8. Reduced Ferredoxin:Acetylene Oxidoreductase (Atp-Hydrolysing), EC 1.18.6.1
   Ethyne + H2O + ATP + H+ + Reducedferredoxin <-> ADP + Phosphate + Ethylene + Oxidizedferredoxin  (cytosol)
   Genes: geo:Geob_2455 or mbg:BN140_0328

9. rxn03744, EC 1.14.13.69
   Ethylene + NADH + O2 + H+ -> Ethylene oxide + H2O + NAD  (cytosol)
   Genes: msa:Mycsm_01892

Subsystem: Chloroalkane and chloroalkene degradation